beta-alanine degradation I in Serinicoccus marinus
Subsystem of Serinicoccus-marinus (paromita98/RECONSTRUCTION-OF-GENOME-SCALE-METABOLIC-MODEL), a genome-scale metabolic model of Serinicoccus marinus. It holds 4 reactions and 1 gene.

1. beta-alanine:2-oxoglutarate aminotransferase (rxn00657_c0), EC 2.6.1.120
   2-Oxoglutarate + beta-Alanine <-> L-Glutamate + 3-Oxopropanoate  (cytosol)
   Genes: NZ_CP043808_1_2898591_2897323
   KEGG R00908; MetaNetX MNXR95862

2. 3-Oxopropanoate:NAD+ oxidoreductase (decarboxylating, CoA-acetylating) (rxn00501_c0), EC 1.2.1.18
   NAD + CoA + 3-Oxopropanoate -> CO2 + NADH + Acetyl-CoA  (cytosol)
   KEGG R00705; MetaNetX MNXR101665

3. 3-Oxopropanoate:NADP+ oxidoreductase (decarboxylating, CoA-acetylating) (rxn00502_c0), EC 1.2.1.18
   NADP + CoA + 3-Oxopropanoate -> CO2 + NADPH + Acetyl-CoA  (cytosol)
   KEGG R00706; MetaNetX MNXR106650

4. 3-oxopropanoate:NADP+ oxidoreductase (CoA-malonylating) (rxn00532_c0), EC 1.2.1.18
   NADP + CoA + 3-Oxopropanoate <-> H+ + NADPH + Malonyl-CoA  (cytosol)
   KEGG R00740; MetaNetX MNXR106663